Biosynthesis of secondary metabolites - Rodentibacter abscessus (part 2 of 2)
KEGG pathway rabs01110
Organism: Rodentibacter abscessus (Prokaryotes > Bacteria > other Gammaproteobacteria > Rodentibacter)
Genes are placed on KEGG's reference pathway by orthology. The organism may not use every step.
Only part of this genome's gene assignments is listed here.

[C10-C20 isoprenoid biosynthesis, bacteria (module M00364, partly present)]
Step 1: Dimethylallyl diphosphate + Isopentenyl diphosphate <=> Geranyl diphosphate. Dimethylallyl diphosphate + Isopentenyl diphosphate <=> Diphosphate + Geranyl diphosphate (R01658, EC 2.5.1.1). Catalysed by farnesyl diphosphate synthase: ispA (THUN1654_06700).
Step 2: Geranyl diphosphate + Isopentenyl diphosphate <=> trans,trans-Farnesyl diphosphate. Geranyl diphosphate + Isopentenyl diphosphate <=> Diphosphate + trans,trans-Farnesyl diphosphate (R02003, EC 2.5.1.10). Catalysed by farnesyl diphosphate synthase: ispA.
Step 3: trans,trans-Farnesyl diphosphate + Isopentenyl diphosphate <=> Geranylgeranyl diphosphate. Reaction R02061.

[Further reactions]
* Acetyl-CoA <=> Acetoacetyl-CoA. 2 Acetyl-CoA <=> CoA + Acetoacetyl-CoA (R00238, EC 2.3.1.9). Catalysed by acetyl-CoA C-acetyltransferase: THUN1654_12860.
* Hydrogen peroxide <=> Oxygen. 2 Hydrogen peroxide <=> Oxygen + 2 H2O (R00009, EC 1.11.1.6). Catalysed by catalase: THUN1654_07110.
* Glycine <=> Ammonia. Glycine + Tetrahydrofolate + NAD+ <=> 5,10-Methylenetetrahydrofolate + Ammonia + CO2 + NADH + H+ (R01221, EC 1.4.1.27). Catalysed by dihydrolipoyl dehydrogenase: lpdA (THUN1654_10300).
* D-Fructose 6-phosphate <=> D-Mannose 6-phosphate. D-Mannose 6-phosphate <=> D-Fructose 6-phosphate (R00772, EC 5.3.1.8). Catalysed by mannose-6-phosphate isomerase: manA (THUN1654_01360).
* Indoleglycerol phosphate <=> Indole. Indoleglycerol phosphate <=> Indole + D-Glyceraldehyde 3-phosphate (R02340, EC 4.2.1.20). Catalysed by tryptophan synthase alpha chain: trpA.
* L-Methionine <=> S-Adenosyl-L-methionine. Orthophosphate + Diphosphate + S-Adenosyl-L-methionine <=> ATP + L-Methionine + H2O (R00177, EC 2.5.1.6). Catalysed by S-adenosylmethionine synthetase: metK (THUN1654_08930).
* (S)-Malate <=> Oxaloacetate. (S)-Malate + NAD+ <=> Oxaloacetate + NADH + H+ (R00342, EC 1.1.1.37). Catalysed by malate dehydrogenase: mdh (THUN1654_06310).
* L-Arogenate <=> L-Phenylalanine. L-Arogenate <=> L-Phenylalanine + H2O + CO2 (R00691, EC 4.2.1.51). Catalysed by chorismate mutase / prephenate dehydratase: pheA.
* L-Lysine <=> Cadaverine. L-Lysine <=> Cadaverine + CO2 (R00462, EC 4.1.1.18). Catalysed by lysine decarboxylase: cadA (THUN1654_07070).
* trans,trans-Farnesyl diphosphate <=> di-trans,poly-cis-Undecaprenyl diphosphate. trans,trans-Farnesyl diphosphate + 8 Isopentenyl diphosphate <=> di-trans,poly-cis-Undecaprenyl diphosphate + 8 Diphosphate (R06447, EC 2.5.1.31). Catalysed by undecaprenyl diphosphate synthase: uppS (THUN1654_18190).
* trans,trans-Farnesyl diphosphate <=> all-trans-Octaprenyl diphosphate. trans,trans-Farnesyl diphosphate + 5 Isopentenyl diphosphate <=> all-trans-Octaprenyl diphosphate + 5 Diphosphate (R09248, EC 2.5.1.90). Catalysed by octaprenyl-diphosphate synthase: ispB (THUN1654_17320).
* Acyl-carrier protein + Malonyl-CoA <=> Malonyl-[acyl-carrier protein]. Malonyl-CoA + Acyl-carrier protein <=> CoA + Malonyl-[acyl-carrier protein] (R01626, EC 2.3.1.39). Catalysed by [acyl-carrier-protein] S-malonyltransferase: fabD (THUN1654_12570).
* Acetyl-CoA <=> Malonyl-CoA. ATP + Acetyl-CoA + HCO3- <=> ADP + Orthophosphate + Malonyl-CoA (R00742, EC 6.4.1.2). Catalysed by acetyl-CoA carboxylase, biotin carboxylase subunit: accC (THUN1654_10830); acetyl-CoA carboxylase carboxyl transferase subunit beta: accD (THUN1654_05830); acetyl-CoA carboxylase biotin carboxyl carrier protein: accB (THUN1654_10840).
* Malonyl-CoA <=> Dodecanoyl-[acyl-carrier protein]. Malonyl-CoA + Acetyl-CoA <=> Dodecanoyl-[acyl-carrier protein] (R11671). Catalysed by [acyl-carrier-protein] S-malonyltransferase: fabD.
* Oxaloacetate <=> Phosphoenolpyruvate. ATP + Oxaloacetate <=> ADP + Phosphoenolpyruvate + CO2 (R00341, EC 4.1.1.49). Catalysed by phosphoenolpyruvate carboxykinase (ATP): pckA (THUN1654_19310).
* Pyruvate <=> Phosphoenolpyruvate. ATP + Pyruvate <=> ADP + Phosphoenolpyruvate (R00200, EC 2.7.1.40). Catalysed by pyruvate kinase: pyk (THUN1654_03590).
* Pyruvate <=> Acetyl-CoA. Pyruvate + CoA + NAD+ <=> Acetyl-CoA + CO2 + NADH + H+ (R00209, EC 1.2.1.104). Catalysed by pyruvate dehydrogenase E1 component: aceE (THUN1654_10320); dihydrolipoyl dehydrogenase: lpdA; pyruvate dehydrogenase E2 component (dihydrolipoyllysine-residue acetyltransferase): aceF (THUN1654_10310).
* L-Tyrosine <=> 3-(4-Hydroxyphenyl)pyruvate. L-Tyrosine + 2-Oxoglutarate <=> 3-(4-Hydroxyphenyl)pyruvate + L-Glutamate (R00734, EC 2.6.1.9). Catalysed by histidinol-phosphate aminotransferase: hisC_1, hisC_2.
* Dimethylallyl diphosphate <=> tRNA containing 6-isopentenyladenosine. Dimethylallyl diphosphate + tRNA adenine <=> Diphosphate + tRNA containing 6-isopentenyladenosine (R01122, EC 2.5.1.75). Catalysed by tRNA dimethylallyltransferase: miaA (THUN1654_01270).
* Dimethylallyl diphosphate <=> 1-Hydroxy-2-methyl-2-butenyl 4-diphosphate. Dimethylallyl diphosphate + 2 Oxidized ferredoxin + H2O <=> 1-Hydroxy-2-methyl-2-butenyl 4-diphosphate + 2 Reduced ferredoxin + 2 H+ (R08210, EC 1.17.7.4). Catalysed by 4-hydroxy-3-methylbut-2-en-1-yl diphosphate reductase: ispH.
* 2-Oxoglutarate <=> Succinyl-CoA. 2-Oxoglutarate + CoA + NAD+ <=> Succinyl-CoA + CO2 + NADH + H+ (R08549, EC 1.2.1.105). Catalysed by 2-oxoglutarate dehydrogenase E1 component: sucA (THUN1654_06330); dihydrolipoyl dehydrogenase: lpdA; 2-oxoglutarate dehydrogenase E2 component (dihydrolipoamide succinyltransferase): odhB (THUN1654_06340).
* L-Glutamate <=> L-Glutamyl 5-phosphate. ATP + L-Glutamate <=> ADP + L-Glutamyl 5-phosphate (R00239, EC 2.7.2.11). Catalysed by glutamate 5-kinase: proB (THUN1654_13120).
* Uroporphyrinogen I <=> Coproporphyrinogen I. Uroporphyrinogen I <=> Coproporphyrinogen I + 4 CO2 (R04972, EC 4.1.1.37). Catalysed by uroporphyrinogen decarboxylase: hemE.
* 3-Phospho-D-glycerate <=> 3-Phospho-D-glyceroyl phosphate. ATP + 3-Phospho-D-glycerate <=> ADP + 3-Phospho-D-glyceroyl phosphate (R01512, EC 2.7.2.3). Catalysed by phosphoglycerate kinase: pgk (THUN1654_10980).
* 3-Phospho-D-glycerate <=> 3-Phosphonooxypyruvate. 3-Phospho-D-glycerate + NAD+ <=> 3-Phosphonooxypyruvate + NADH + H+ (R01513, EC 1.1.1.95). Catalysed by D-3-phosphoglycerate dehydrogenase / 2-oxoglutarate reductase: serA (THUN1654_13700).
* L-Serine <=> Pyruvate. L-Serine <=> Pyruvate + Ammonia (R00220, EC 4.3.1.19). Catalysed by threonine dehydratase: ilvA (THUN1654_14910).
* L-Serine <=> O-Phospho-L-serine. O-Phospho-L-serine + H2O <=> L-Serine + Orthophosphate (R00582, EC 3.1.3.3). Catalysed by phosphoserine phosphatase: serB (THUN1654_11520).
* O-Phospho-L-serine <=> 3-Phosphonooxypyruvate. O-Phospho-L-serine + 2-Oxoglutarate <=> 3-Phosphonooxypyruvate + L-Glutamate (R04173, EC 2.6.1.52). Catalysed by phosphoserine aminotransferase: serC (THUN1654_08360).
* L-Cystathionine <=> L-Homocysteine. L-Cystathionine + H2O <=> L-Homocysteine + Ammonia + Pyruvate (R01286, EC 4.4.1.13). Catalysed by cysteine-S-conjugate beta-lyase: metC (THUN1654_04640).
* L-Homocysteine <=> L-Methionine. 5-Methyltetrahydrofolate + L-Homocysteine <=> Tetrahydrofolate + L-Methionine (R00946, EC 2.1.1.13). Catalysed by 5-methyltetrahydrofolate--homocysteine methyltransferase: metH (THUN1654_18840).
* 2-(2'-Methylthio)ethylmalic acid <=> 3-(2'-Methylthio)ethylmalic acid (R08620, EC 4.2.1.170). Catalysed by 3-isopropylmalate/(R)-2-methylmalate dehydratase large subunit: leuC.
* 2-Oxo-5-methylthiopentanoic acid <=> Homomethionine. 2-Oxo-5-methylthiopentanoic acid + L-Amino acid <=> Homomethionine + 2-Oxo acid (R08622, EC 2.6.1.-). Catalysed by branched-chain amino acid aminotransferase: ilvE.
* L-Homocysteine <=> L-Methionine. 5-Methyltetrahydropteroyltri-L-glutamate + L-Homocysteine <=> Tetrahydropteroyltri-L-glutamate + L-Methionine (R04405, EC 2.1.1.14). Catalysed by 5-methyltetrahydropteroyltriglutamate--homocysteine methyltransferase: metE (THUN1654_05770).
* 2-Phospho-D-glycerate <=> Phosphoenolpyruvate. 2-Phospho-D-glycerate <=> Phosphoenolpyruvate + H2O (R00658, EC 4.2.1.11). Catalysed by enolase 1/2/3: eno (THUN1654_11060).
* 2-Phospho-D-glycerate <=> 3-Phospho-D-glycerate (R01518, EC 5.4.2.11). Catalysed by 2,3-bisphosphoglycerate-dependent phosphoglycerate mutase: THUN1654_19380.
* L-Proline <=> (S)-1-Pyrroline-5-carboxylate. L-Proline + NAD+ <=> (S)-1-Pyrroline-5-carboxylate + NADH + H+ (R01248, EC 1.5.1.2). Catalysed by pyrroline-5-carboxylate reductase: proC (THUN1654_19730).
* L-Proline <=> (S)-1-Pyrroline-5-carboxylate. L-Proline + NADP+ <=> (S)-1-Pyrroline-5-carboxylate + NADPH + H+ (R01251, EC 1.5.1.2). Catalysed by pyrroline-5-carboxylate reductase: proC.
* L-Proline <=> (S)-1-Pyrroline-5-carboxylate. L-Proline + Quinone <=> (S)-1-Pyrroline-5-carboxylate + Hydroquinone (R01253, EC 1.5.5.2). Catalysed by RHH-type transcriptional regulator, proline utilization regulon repressor / proline dehydrogenase / delta 1-pyrroline-5-carboxylate dehydrogenase: putA (THUN1654_03320).
* ATP + Glycerol <=> ADP + sn-Glycerol 3-phosphate (R00847, EC 2.7.1.30). Catalysed by glycerol kinase: glpK (THUN1654_14240).
* CDP-diacylglycerol <=> Phosphatidylserine. CDP-diacylglycerol + L-Serine <=> CMP + Phosphatidylserine (R01800, EC 2.7.8.8). Catalysed by CDP-diacylglycerol---serine O-phosphatidyltransferase: pssA (THUN1654_17930).
* Phosphatidylserine <=> Phosphatidylethanolamine. Phosphatidylserine <=> Phosphatidylethanolamine + CO2 (R02055, EC 4.1.1.65). Catalysed by phosphatidylserine decarboxylase: asd_2 (THUN1654_18530).
* 1,2-Diacyl-sn-glycerol <=> Phosphatidate. ATP + 1,2-Diacyl-sn-glycerol <=> ADP + Phosphatidate (R02240, EC 2.7.1.107). Catalysed by diacylglycerol kinase (ATP): THUN1654_19580.
* ADP <=> ATP. ATP + NDP <=> ADP + Nucleoside triphosphate (R00331, EC 2.7.4.6). Catalysed by nucleoside-diphosphate kinase: ndk (THUN1654_10520).
* L-Glutamate 5-semialdehyde <=> L-Glutamyl 5-phosphate. L-Glutamate 5-semialdehyde + Orthophosphate + NADP+ <=> L-Glutamyl 5-phosphate + NADPH + H+ (R03313, EC 1.2.1.41). Catalysed by glutamate-5-semialdehyde dehydrogenase: proA (THUN1654_10230).
* L-Ornithine <=> Putrescine. L-Ornithine <=> Putrescine + CO2 (R00670, EC 4.1.1.17). Catalysed by ornithine decarboxylase: speF (THUN1654_15160).
* sn-Glycerol 3-phosphate <=> Glycerone phosphate. sn-Glycerol 3-phosphate + NAD+ <=> Glycerone phosphate + NADH + H+ (R00842, EC 1.1.1.94). Catalysed by glycerol-3-phosphate dehydrogenase (NAD(P)+): gpsA (THUN1654_14850).
* sn-Glycerol 3-phosphate <=> Glycerone phosphate. sn-Glycerol 3-phosphate + NADP+ <=> Glycerone phosphate + NADPH + H+ (R00844, EC 1.1.1.94). Catalysed by glycerol-3-phosphate dehydrogenase (NAD(P)+): gpsA.
* sn-Glycerol 3-phosphate <=> Glycerone phosphate. sn-Glycerol 3-phosphate + FAD <=> Glycerone phosphate + FADH2 (R00848, EC 1.1.5.3). Catalysed by glycerol-3-phosphate dehydrogenase: glpA (THUN1654_14200); glycerol-3-phosphate dehydrogenase subunit B: glpB (THUN1654_14190).
* sn-Glycerol 3-phosphate <=> 1-Acyl-sn-glycerol 3-phosphate. sn-Glycerol 3-phosphate + Acyl-CoA <=> 1-Acyl-sn-glycerol 3-phosphate + CoA (R00851, EC 2.3.1.15). Catalysed by glycerol-3-phosphate O-acyltransferase: plsB (THUN1654_11450).
* sn-Glycerol 3-phosphate <=> 1-Acyl-sn-glycerol 3-phosphate. Acyl phosphate + sn-Glycerol 3-phosphate <=> 1-Acyl-sn-glycerol 3-phosphate + Orthophosphate (R12241, EC 2.3.1.275). Catalysed by acyl phosphate:glycerol-3-phosphate acyltransferase: plsY (THUN1654_11790).
* D-Ribulose 5-phosphate <=> D-Xylulose 5-phosphate (R01529, EC 5.1.3.1). Catalysed by ribulose-phosphate 3-epimerase: rpe (THUN1654_13760).
* D-Fructose 6-phosphate <=> D-Fructose 1,6-bisphosphate. ATP + D-Fructose 6-phosphate <=> ADP + D-Fructose 1,6-bisphosphate (R00756, EC 2.7.1.11). Catalysed by 6-phosphofructokinase 1: pfkA (THUN1654_12620).
* D-Fructose 1,6-bisphosphate <=> Glycerone phosphate + D-Glyceraldehyde 3-phosphate (R01068, EC 4.1.2.13). Catalysed by fructose-bisphosphate aldolase, class II: fbaA (THUN1654_10970).
* D-Glyceraldehyde 3-phosphate <=> Glycerone phosphate (R01015, EC 5.3.1.1). Catalysed by triosephosphate isomerase (TIM): tpiA (THUN1654_13140).
* D-Glyceraldehyde 3-phosphate <=> 3-Phospho-D-glyceroyl phosphate. D-Glyceraldehyde 3-phosphate + Orthophosphate + NAD+ <=> 3-Phospho-D-glyceroyl phosphate + NADH + H+ (R01061, EC 1.2.1.12). Catalysed by glyceraldehyde 3-phosphate dehydrogenase (phosphorylating): gap (THUN1654_11850).
* D-Glyceraldehyde 3-phosphate + D-Fructose 6-phosphate <=> D-Erythrose 4-phosphate + D-Xylulose 5-phosphate. D-Fructose 6-phosphate + D-Glyceraldehyde 3-phosphate <=> D-Erythrose 4-phosphate + D-Xylulose 5-phosphate (R01067, EC 2.2.1.1). Catalysed by transketolase: tkt (THUN1654_11500).
* D-Glyceraldehyde 3-phosphate + Sedoheptulose 7-phosphate <=> D-Xylulose 5-phosphate + D-Ribose 5-phosphate. Sedoheptulose 7-phosphate + D-Glyceraldehyde 3-phosphate <=> D-Ribose 5-phosphate + D-Xylulose 5-phosphate (R01641, EC 2.2.1.1). Catalysed by transketolase: tkt.
* D-Ribose 5-phosphate <=> D-Ribulose 5-phosphate (R01056, EC 5.3.1.6). Catalysed by ribose 5-phosphate isomerase A: rpiA (THUN1654_13710).
* D-Glyceraldehyde 3-phosphate + Sedoheptulose 7-phosphate <=> D-Erythrose 4-phosphate + D-Fructose 6-phosphate. Sedoheptulose 7-phosphate + D-Glyceraldehyde 3-phosphate <=> D-Erythrose 4-phosphate + D-Fructose 6-phosphate (R08575, EC 2.2.1.2). Catalysed by transaldolase: tal (THUN1654_14510).
* D-Fructose 6-phosphate <=> D-Fructose 1,6-bisphosphate. D-Fructose 1,6-bisphosphate + H2O <=> D-Fructose 6-phosphate + Orthophosphate (R00762, EC 3.1.3.11). Catalysed by fructose-1,6-bisphosphatase II: glpX (THUN1654_15520); fructose-1,6-bisphosphatase I: fbp (THUN1654_03720).
* 2-Oxoadipate <=> Glutaryl-CoA. 2-Oxoadipate + CoA + NAD+ <=> Glutaryl-CoA + CO2 + NADH + H+ (R01933, EC 1.2.1.-). Catalysed by dihydrolipoyl dehydrogenase: lpdA; 2-oxoglutarate dehydrogenase E2 component (dihydrolipoamide succinyltransferase): odhB.
* Indole <=> L-Tryptophan. L-Serine + Indole <=> L-Tryptophan + H2O (R00674, EC 4.2.1.20). Catalysed by tryptophan synthase alpha chain: trpA.
* Prephenate <=> 3-(4-Hydroxyphenyl)pyruvate. Prephenate + NAD+ <=> 3-(4-Hydroxyphenyl)pyruvate + CO2 + NADH + H+ (R01728, EC 1.3.1.12). Catalysed by chorismate mutase / prephenate dehydrogenase: tyrA.
* (S)-Malate <=> Fumarate. (S)-Malate <=> Fumarate + H2O (R01082, EC 4.2.1.2). Catalysed by fumarate hydratase, class II: fumC (THUN1654_01450).
* alpha-D-Glucose 6-phosphate <=> beta-D-Glucose 6-phosphate (R02739, EC 5.3.1.9). Catalysed by glucose-6-phosphate isomerase: pgi (THUN1654_08090).
* beta-D-Glucose 6-phosphate <=> D-Glucono-1,5-lactone 6-phosphate. beta-D-Glucose 6-phosphate + NADP+ <=> D-Glucono-1,5-lactone 6-phosphate + NADPH + H+ (R02736, EC 1.1.1.363, 1.1.1.49). Catalysed by glucose-6-phosphate 1-dehydrogenase: zwf (THUN1654_13860).
* D-Glucono-1,5-lactone 6-phosphate <=> 6-Phospho-D-gluconate. D-Glucono-1,5-lactone 6-phosphate + H2O <=> 6-Phospho-D-gluconate (R02035, EC 3.1.1.31). Catalysed by 6-phosphogluconolactonase: pgl (THUN1654_13840).
* 6-Phospho-D-gluconate <=> D-Ribulose 5-phosphate. 6-Phospho-D-gluconate + NADP+ <=> D-Ribulose 5-phosphate + CO2 + NADPH + H+ (R01528, EC 1.1.1.44). Catalysed by 6-phosphogluconate dehydrogenase: gnd (THUN1654_13790).
* 6-Phospho-D-gluconate <=> D-Ribulose 5-phosphate. 6-Phospho-D-gluconate + NAD+ <=> D-Ribulose 5-phosphate + CO2 + NADH + H+ (R10221, EC 1.1.1.343). Catalysed by 6-phosphogluconate dehydrogenase: gnd.
* beta-D-Glucose 6-phosphate <=> D-Glucono-1,5-lactone 6-phosphate. beta-D-Glucose 6-phosphate + NAD+ <=> D-Glucono-1,5-lactone 6-phosphate + NADH + H+ (R10907, EC 1.1.1.363). Catalysed by glucose-6-phosphate 1-dehydrogenase: zwf.
* alpha-D-Glucose 6-phosphate <=> beta-D-Fructose 6-phosphate (R02740, EC 5.3.1.9). Catalysed by glucose-6-phosphate isomerase: pgi.
* alpha-D-Glucose 6-phosphate <=> D-Fructose 6-phosphate (R13199, EC 5.3.1.9). Catalysed by glucose-6-phosphate isomerase: pgi.
* D-Glucose 6-phosphate <=> D-Fructose 6-phosphate (R00771, EC 5.3.1.9). Catalysed by glucose-6-phosphate isomerase: pgi.
* 1D-myo-Inositol 3-phosphate <=> myo-Inositol. 1D-myo-Inositol 3-phosphate + H2O <=> myo-Inositol + Orthophosphate (R01187, EC 3.1.3.25). Catalysed by myo-inositol-1(or 4)-monophosphatase: suhB (THUN1654_03980).
* myo-Inositol <=> 2,4,6/3,5-Pentahydroxycyclohexanone. myo-Inositol + NAD+ <=> 2,4,6/3,5-Pentahydroxycyclohexanone + NADH + H+ (R01183, EC 1.1.1.18). Catalysed by myo-inositol 2-dehydrogenase / D-chiro-inositol 1-dehydrogenase: iolG (THUN1654_07220).
* Starch <=> D-Glucose 1-phosphate. Starch + Orthophosphate <=> Amylose + D-Glucose 1-phosphate (R02111, EC 2.4.1.1). Catalysed by 4-alpha-glucanotransferase: malQ (THUN1654_13050).
* Succinate <=> Succinyl-CoA. ATP + Succinate + CoA <=> ADP + Orthophosphate + Succinyl-CoA (R00405, EC 6.2.1.5). Catalysed by succinyl-CoA synthetase alpha subunit: sucD (THUN1654_06360); succinyl-CoA synthetase beta subunit: sucC (THUN1654_06350).
* Succinate <=> Fumarate. Quinone + Succinate <=> Hydroquinone + Fumarate (R02164, EC 1.3.5.1). Catalysed by succinate dehydrogenase flavoprotein subunit: frdA (THUN1654_10480); succinate dehydrogenase subunit C: frdC (THUN1654_10500); succinate dehydrogenase subunit D: frdD (THUN1654_10510).
* L-Threonine <=> 2-Oxobutanoate. L-Threonine <=> 2-Oxobutanoate + Ammonia (R00996, EC 4.3.1.19). Catalysed by threonine dehydratase: ilvA.
* Fe-coproporphyrin III <=> Coproporphyrin III. Fe-coproporphyrin III + 2 H+ <=> Coproporphyrin III + Fe2+ (R11329, EC 4.99.1.9). Catalysed by protoporphyrin/coproporphyrin ferrochelatase: hemH.
* Aminofructose 6-phosphate <=> Iminoerythrose 4-phosphate. Aminofructose 6-phosphate + D-Ribose 5-phosphate <=> Iminoerythrose 4-phosphate + Sedoheptulose 7-phosphate (R06590, EC 2.2.1.1). Catalysed by transketolase: tkt.
* AMP <=> ADP. ATP + AMP <=> 2 ADP (R00127, EC 2.7.4.3). Catalysed by adenylate kinase: adk (THUN1654_12500).
* IMP <=> 1-(5'-Phosphoribosyl)-5-formamido-4-imidazolecarboxamide. IMP + H2O <=> 1-(5'-Phosphoribosyl)-5-formamido-4-imidazolecarboxamide (R01127, EC 3.5.4.10). Catalysed by phosphoribosylaminoimidazolecarboxamide formyltransferase / IMP cyclohydrolase: purH (THUN1654_17410).
* IMP <=> Xanthosine 5'-phosphate. IMP + NAD+ + H2O <=> Xanthosine 5'-phosphate + NADH + H+ (R01130, EC 1.1.1.205). Catalysed by IMP dehydrogenase: guaB (THUN1654_09180).
* Xanthosine 5'-phosphate <=> Xanthine. Xanthosine 5'-phosphate + Diphosphate <=> Xanthine + 5-Phospho-alpha-D-ribose 1-diphosphate (R02142, EC 2.4.2.22, 2.4.2.8). Catalysed by hypoxanthine phosphoribosyltransferase: hpt (THUN1654_08730); xanthine phosphoribosyltransferase: gpt (THUN1654_14620).
* Xanthosine 5'-phosphate <=> Xanthosine. Xanthosine 5'-phosphate + H2O <=> Xanthosine + Orthophosphate (R02719, EC 3.1.3.5). Catalysed by 5'/3'-nucleotidase: surE (THUN1654_14450); 5'-nucleotidase / UDP-sugar diphosphatase: ushA (THUN1654_09220).
* Xanthosine <=> Xanthine. Xanthosine + Orthophosphate <=> Xanthine + alpha-D-Ribose 1-phosphate (R02297, EC 2.4.2.1). Catalysed by purine-nucleoside phosphorylase: deoD (THUN1654_14390).
* L-Asparagine <=> L-Aspartate. ATP + L-Aspartate + Ammonia <=> AMP + Diphosphate + L-Asparagine (R00483, EC 6.3.1.1). Catalysed by aspartate--ammonia ligase: asnA (THUN1654_13690).
* L-Asparagine <=> L-Aspartate. L-Asparagine + H2O <=> L-Aspartate + Ammonia (R00485, EC 3.5.1.1). Catalysed by L-asparaginase: ansB (THUN1654_14880).
* Ethanol <=> Acetaldehyde. Ethanol + NAD+ <=> Acetaldehyde + NADH + H+ (R00754, EC 1.1.1.1). Catalysed by acetaldehyde dehydrogenase / alcohol dehydrogenase: adhE (THUN1654_16770).
* 5-Phosphoribosylamine <=> 5-Phospho-alpha-D-ribose 1-diphosphate. 5-Phosphoribosylamine + Diphosphate + L-Glutamate <=> L-Glutamine + 5-Phospho-alpha-D-ribose 1-diphosphate + H2O (R01072, EC 2.4.2.14). Catalysed by amidophosphoribosyltransferase: purF (THUN1654_09060).
* L-Leucine <=> 4-Methyl-2-oxopentanoate. L-Leucine + 2-Oxoglutarate <=> 4-Methyl-2-oxopentanoate + L-Glutamate (R01090, EC 2.6.1.42). Catalysed by branched-chain amino acid aminotransferase: ilvE.
* alpha-D-Glucose <=> beta-D-Glucose (R01602, EC 5.1.3.3). Catalysed by aldose 1-epimerase: galM (THUN1654_02420).
* 5-Phosphoribosylamine <=> 5'-Phosphoribosylglycinamide. ATP + 5-Phosphoribosylamine + Glycine <=> ADP + Orthophosphate + 5'-Phosphoribosylglycinamide (R04144, EC 6.3.4.13). Catalysed by phosphoribosylamine---glycine ligase: purD (THUN1654_17430).
* 5'-Phosphoribosylglycinamide <=> 5'-Phosphoribosyl-N-formylglycinamide. 10-Formyltetrahydrofolate + 5'-Phosphoribosylglycinamide <=> Tetrahydrofolate + 5'-Phosphoribosyl-N-formylglycinamide (R04325, EC 2.1.2.2). Catalysed by phosphoribosylglycinamide formyltransferase 1: purN (THUN1654_00430).
* 5'-Phosphoribosyl-N-formylglycinamide <=> 2-(Formamido)-N1-(5'-phosphoribosyl)acetamidine. ATP + 5'-Phosphoribosyl-N-formylglycinamide + L-Glutamine + H2O <=> ADP + Orthophosphate + 2-(Formamido)-N1-(5'-phosphoribosyl)acetamidine + L-Glutamate (R04463, EC 6.3.5.3). Catalysed by phosphoribosylformylglycinamidine synthase: purL (THUN1654_13480).
* 2-(Formamido)-N1-(5'-phosphoribosyl)acetamidine <=> Aminoimidazole ribotide. ATP + 2-(Formamido)-N1-(5'-phosphoribosyl)acetamidine <=> ADP + Orthophosphate + Aminoimidazole ribotide (R04208, EC 6.3.3.1). Catalysed by phosphoribosylformylglycinamidine cyclo-ligase: purM (THUN1654_00440).
* Aminoimidazole ribotide <=> 5-Carboxyamino-1-(5-phospho-D-ribosyl)imidazole. ATP + Aminoimidazole ribotide + HCO3- <=> ADP + Orthophosphate + 5-Carboxyamino-1-(5-phospho-D-ribosyl)imidazole (R07404, EC 6.3.4.18). Catalysed by 5-(carboxyamino)imidazole ribonucleotide synthase: purK (THUN1654_05720).
* 5-Carboxyamino-1-(5-phospho-D-ribosyl)imidazole <=> 1-(5-Phospho-D-ribosyl)-5-amino-4-imidazolecarboxylate (R07405, EC 5.4.99.18). Catalysed by 5-(carboxyamino)imidazole ribonucleotide mutase: purE (THUN1654_05730).
* 1-(5'-Phosphoribosyl)-5-amino-4-(N-succinocarboxamide)-imidazole <=> 1-(5'-Phosphoribosyl)-5-amino-4-imidazolecarboxamide. 1-(5'-Phosphoribosyl)-5-amino-4-(N-succinocarboxamide)-imidazole <=> Fumarate + 1-(5'-Phosphoribosyl)-5-amino-4-imidazolecarboxamide (R04559, EC 4.3.2.2). Catalysed by adenylosuccinate lyase: purB (THUN1654_11050).
* 1-(5'-Phosphoribosyl)-5-amino-4-imidazolecarboxamide <=> 1-(5'-Phosphoribosyl)-5-formamido-4-imidazolecarboxamide. 10-Formyltetrahydrofolate + 1-(5'-Phosphoribosyl)-5-amino-4-imidazolecarboxamide <=> Tetrahydrofolate + 1-(5'-Phosphoribosyl)-5-formamido-4-imidazolecarboxamide (R04560, EC 2.1.2.3). Catalysed by phosphoribosylaminoimidazolecarboxamide formyltransferase / IMP cyclohydrolase: purH.
* UDP-glucose <=> D-Glucose 1-phosphate. UTP + D-Glucose 1-phosphate <=> Diphosphate + UDP-glucose (R00289, EC 2.7.7.9). Catalysed by UTP--glucose-1-phosphate uridylyltransferase: galU (THUN1654_12760).
* D-Fructose <=> D-Fructose 6-phosphate. ATP + D-Fructose <=> ADP + D-Fructose 6-phosphate (R00760, EC 2.7.1.4). Catalysed by fructokinase: THUN1654_05120.
* Enzyme N6-(dihydrolipoyl)lysine + NAD+ <=> Enzyme N6-(lipoyl)lysine + NADH + H+ (R07618, EC 1.8.1.4). Catalysed by dihydrolipoyl dehydrogenase: lpdA.

[Other genes on the map]
* glpE (THUN1654_14790): thiosulfate sulfurtransferase [K02439; EC 2.8.1.1]
* plsX (THUN1654_12590): phosphate acyltransferase [K03621; EC 2.3.1.274]

[Modules complete in this genome]
* Valine/isoleucine biosynthesis, pyruvate => valine / 2-oxobutanoate => isoleucine (M00019)
* Cysteine biosynthesis, serine => cysteine (M00021)
* Shikimate pathway, phosphoenolpyruvate + erythrose-4P => chorismate (M00022)
* Tryptophan biosynthesis, chorismate => tryptophan (M00023)
* Riboflavin biosynthesis, plants and bacteria, GTP => riboflavin/FMN/FAD (M00125)
* Histidine biosynthesis, PRPP => histidine (M00026)
* Threonine biosynthesis, aspartate => homoserine => threonine (M00018)
* Heme biosynthesis, plants and bacteria, glutamate => heme (M00121)
* Leucine biosynthesis, 2-oxoisovalerate => 2-oxoisocaproate (M00432)
